A KEGG organism pathway
Organism: Yersinia entomophaga (Prokaryotes > Bacteria > Enterobacteria > Yersinia) (part 1 of 3)
Projected from a reference pathway through KEGG orthologs, so not all of it need apply to this organism.

## Reaction sequence 1
1. L-Glutamate <=> L-Glutamyl-tRNA(Glu). tRNA(Glu) + L-Glutamate + ATP <=> L-Glutamyl-tRNA(Glu) + Diphosphate + AMP (R05578, EC 6.1.1.17). Catalysed by glutamyl-tRNA synthetase: gltX (PL78_16080).
2. L-Glutamyl-tRNA(Glu) <=> (S)-4-Amino-5-oxopentanoate. L-Glutamyl-tRNA(Glu) + NADPH + H+ <=> (S)-4-Amino-5-oxopentanoate + tRNA(Glu) + NADP+ (R04109, EC 1.2.1.70). Catalysed by glutamyl-tRNA reductase: hemA (PL78_04250).
3. (S)-4-Amino-5-oxopentanoate <=> 5-Aminolevulinate. 5-Aminolevulinate <=> (S)-4-Amino-5-oxopentanoate (R02272, EC 5.4.3.8). Catalysed by glutamate-1-semialdehyde 2,1-aminomutase: PL78_14275.
4. 5-Aminolevulinate <=> Porphobilinogen. 2 5-Aminolevulinate <=> Porphobilinogen + 2 H2O (R00036, EC 4.2.1.24). Catalysed by porphobilinogen synthase: PL78_07040.
5. Porphobilinogen <=> Hydroxymethylbilane. 4 Porphobilinogen + H2O <=> Hydroxymethylbilane + 4 Ammonia (R00084, EC 2.5.1.61). Catalysed by hydroxymethylbilane synthase: hemC (PL78_07440).
6. Hydroxymethylbilane <=> Uroporphyrinogen III. Hydroxymethylbilane <=> Uroporphyrinogen III + H2O (R03165, EC 4.2.1.75). Catalysed by uroporphyrinogen-III synthase: hemD (PL78_07445).
7. Uroporphyrinogen III <=> Coproporphyrinogen III. Uroporphyrinogen III <=> Coproporphyrinogen III + 4 CO2 (R03197, EC 4.1.1.37). Catalysed by uroporphyrinogen decarboxylase: hemE (PL78_06825).
8. Coproporphyrinogen III <=> Protoporphyrinogen IX. Coproporphyrinogen III + Oxygen <=> Protoporphyrinogen IX + 2 CO2 + 2 H2O (R03220, EC 1.3.3.3). Catalysed by coproporphyrinogen III oxidase: PL78_15915. Alternatively: Coproporphyrinogen III + 2 S-Adenosyl-L-methionine <=> Protoporphyrinogen IX + 2 CO2 + 2 L-Methionine + 2 5'-Deoxyadenosine (R06895, EC 1.3.98.3). Catalysed by oxygen-independent coproporphyrinogen III oxidase: PL78_08170.
9. Protoporphyrinogen IX <=> Protoporphyrin. Protoporphyrinogen IX + 3 Quinone <=> Protoporphyrin + 3 Hydroquinone (R09489, EC 1.3.5.3). Catalysed by menaquinone-dependent protoporphyrinogen oxidase: PL78_06985.
10. Protoporphyrin <=> Heme. Protoporphyrin + Fe2+ <=> Heme + 2 H+ (R00310, EC 4.98.1.1). Catalysed by protoporphyrin/coproporphyrin ferrochelatase: PL78_00675.

## Reaction sequence 2
1. Pyruvate <=> (S)-2-Acetolactate. (S)-2-Acetolactate + CO2 <=> 2 Pyruvate (R00226, EC 2.2.1.6). Catalysed by acetolactate synthase I/II/III large subunit: PL78_04675, PL78_07610, PL78_13925; acetolactate synthase I/III small subunit: ilvH (PL78_13930); acetolactate synthase II small subunit: ilvM (PL78_07605).
2. (S)-2-Acetolactate <=> 3-Hydroxy-3-methyl-2-oxobutanoic acid (R05071, EC 1.1.1.86). Catalysed by ketol-acid reductoisomerase: PL78_07580.
3. 3-Hydroxy-3-methyl-2-oxobutanoic acid <=> (R)-2,3-Dihydroxy-3-methylbutanoate. (R)-2,3-Dihydroxy-3-methylbutanoate + NADP+ <=> 3-Hydroxy-3-methyl-2-oxobutanoic acid + NADPH + H+ (R04440, EC 1.1.1.86). Catalysed by ketol-acid reductoisomerase: PL78_07580.
- Alternative to steps 2-3: (S)-2-Acetolactate => (R)-2,3-Dihydroxy-3-methylbutanoate. (R)-2,3-Dihydroxy-3-methylbutanoate + NADP+ <=> (S)-2-Acetolactate + NADPH + H+ (R04439, EC 1.1.1.86). Catalysed by ketol-acid reductoisomerase: PL78_07580.
4. (R)-2,3-Dihydroxy-3-methylbutanoate <=> 3-Methyl-2-oxobutanoic acid. (R)-2,3-Dihydroxy-3-methylbutanoate <=> 3-Methyl-2-oxobutanoic acid + H2O (R04441, EC 4.2.1.9). Catalysed by dihydroxy-acid dehydratase: PL78_07595.
5. 3-Methyl-2-oxobutanoic acid <=> L-Valine. L-Valine + 2-Oxoglutarate <=> 3-Methyl-2-oxobutanoic acid + L-Glutamate (R01214, EC 2.6.1.42). Catalysed by branched-chain amino acid aminotransferase: PL78_07600.
6. New starting compound: 2-Oxobutanoate <=> (S)-2-Aceto-2-hydroxybutanoate. Pyruvate + 2-Oxobutanoate <=> (S)-2-Aceto-2-hydroxybutanoate + CO2 (R08648, EC 2.2.1.6). Catalysed by acetolactate synthase I/II/III large subunit: PL78_04675, PL78_07610, PL78_13925; acetolactate synthase I/III small subunit: ilvH; acetolactate synthase II small subunit: ilvM.
7. (S)-2-Aceto-2-hydroxybutanoate <=> (R)-3-Hydroxy-3-methyl-2-oxopentanoate (R05069, EC 1.1.1.86). Catalysed by ketol-acid reductoisomerase: PL78_07580.
8. (R)-3-Hydroxy-3-methyl-2-oxopentanoate <=> (R)-2,3-Dihydroxy-3-methylpentanoate. (R)-2,3-Dihydroxy-3-methylpentanoate + NADP+ <=> (R)-3-Hydroxy-3-methyl-2-oxopentanoate + NADPH + H+ (R05068, EC 1.1.1.86). Catalysed by ketol-acid reductoisomerase: PL78_07580.
9. (R)-2,3-Dihydroxy-3-methylpentanoate <=> (S)-3-Methyl-2-oxopentanoic acid. (R)-2,3-Dihydroxy-3-methylpentanoate <=> (S)-3-Methyl-2-oxopentanoic acid + H2O (R05070, EC 4.2.1.9). Catalysed by dihydroxy-acid dehydratase: PL78_07595.
10. (S)-3-Methyl-2-oxopentanoic acid <=> L-Isoleucine. L-Isoleucine + 2-Oxoglutarate <=> (S)-3-Methyl-2-oxopentanoic acid + L-Glutamate (R02199, EC 2.6.1.42). Catalysed by branched-chain amino acid aminotransferase: PL78_07600.

## Reaction sequence 3
1. 5-Phospho-alpha-D-ribose 1-diphosphate <=> 1-(5-Phospho-D-ribosyl)-ATP. 1-(5-Phospho-D-ribosyl)-ATP + Diphosphate <=> ATP + 5-Phospho-alpha-D-ribose 1-diphosphate (R01071, EC 2.4.2.17). Catalysed by ATP phosphoribosyltransferase: hisG (PL78_02265).
2. 1-(5-Phospho-D-ribosyl)-ATP <=> Phosphoribosyl-AMP. 1-(5-Phospho-D-ribosyl)-ATP + H2O <=> Phosphoribosyl-AMP + Diphosphate (R04035, EC 3.6.1.31). Catalysed by phosphoribosyl-AMP cyclohydrolase / phosphoribosyl-ATP pyrophosphohydrolase: PL78_02230.
3. Phosphoribosyl-AMP <=> 5-(5-Phospho-D-ribosylaminoformimino)-1-(5-phosphoribosyl)-imidazole-4-carboxamide. Phosphoribosyl-AMP + H2O <=> 5-(5-Phospho-D-ribosylaminoformimino)-1-(5-phosphoribosyl)-imidazole-4-carboxamide (R04037, EC 3.5.4.19). Catalysed by phosphoribosyl-AMP cyclohydrolase / phosphoribosyl-ATP pyrophosphohydrolase: PL78_02230.
4. 5-(5-Phospho-D-ribosylaminoformimino)-1-(5-phosphoribosyl)-imidazole-4-carboxamide <=> N-(5'-Phospho-D-1'-ribulosylformimino)-5-amino-1-(5''-phospho-D-ribosyl)-4-imidazolecarboxamide (R04640, EC 5.3.1.16). Catalysed by phosphoribosylformimino-5-aminoimidazole carboxamide ribotide isomerase: PL78_02240.
5. N-(5'-Phospho-D-1'-ribulosylformimino)-5-amino-1-(5''-phospho-D-ribosyl)-4-imidazolecarboxamide <=> D-erythro-1-(Imidazol-4-yl)glycerol 3-phosphate. N-(5'-Phospho-D-1'-ribulosylformimino)-5-amino-1-(5''-phospho-D-ribosyl)-4-imidazolecarboxamide + L-Glutamine <=> D-erythro-1-(Imidazol-4-yl)glycerol 3-phosphate + 1-(5'-Phosphoribosyl)-5-amino-4-imidazolecarboxamide + L-Glutamate (R04558, EC 4.3.2.10). Catalysed by imidazole glycerol-phosphate synthase subunit HisF: PL78_02235; imidazole glycerol-phosphate synthase subunit HisH: hisH (PL78_02245).
6. D-erythro-1-(Imidazol-4-yl)glycerol 3-phosphate <=> 3-(Imidazol-4-yl)-2-oxopropyl phosphate. D-erythro-1-(Imidazol-4-yl)glycerol 3-phosphate <=> 3-(Imidazol-4-yl)-2-oxopropyl phosphate + H2O (R03457, EC 4.2.1.19). Catalysed by imidazoleglycerol-phosphate dehydratase / histidinol-phosphatase: PL78_02250.
7. 3-(Imidazol-4-yl)-2-oxopropyl phosphate <=> L-Histidinol phosphate. L-Histidinol phosphate + 2-Oxoglutarate <=> 3-(Imidazol-4-yl)-2-oxopropyl phosphate + L-Glutamate (R03243, EC 2.6.1.9). Catalysed by histidinol-phosphate aminotransferase: PL78_02255.
8. L-Histidinol phosphate <=> L-Histidinol. L-Histidinol phosphate + H2O <=> L-Histidinol + Orthophosphate (R03013, EC 3.1.3.15). Catalysed by imidazoleglycerol-phosphate dehydratase / histidinol-phosphatase: PL78_02250.
9. L-Histidinol <=> L-Histidinal. L-Histidinol + NAD+ <=> L-Histidinal + NADH + H+ (R03012, EC 1.1.1.23). Catalysed by histidinol dehydrogenase: hisD (PL78_02260).
10. L-Histidinal <=> L-Histidine. L-Histidinal + H2O + NAD+ <=> L-Histidine + NADH + H+ (R01163, EC 1.1.1.23). Catalysed by histidinol dehydrogenase: hisD.

## Reaction sequence 4
1. GTP <=> 2,5-Diamino-6-(5-phospho-D-ribosylamino)pyrimidin-4(3H)-one. GTP + 4 H2O <=> Formate + 2,5-Diamino-6-(5-phospho-D-ribosylamino)pyrimidin-4(3H)-one + 2 Orthophosphate (R00425, EC 3.5.4.25). Catalysed by GTP cyclohydrolase II: ribA (PL78_05015).
2. 2,5-Diamino-6-(5-phospho-D-ribosylamino)pyrimidin-4(3H)-one <=> 5-Amino-6-(5'-phosphoribosylamino)uracil. 2,5-Diamino-6-(5-phospho-D-ribosylamino)pyrimidin-4(3H)-one + H2O <=> 5-Amino-6-(5'-phosphoribosylamino)uracil + Ammonia (R03459, EC 3.5.4.26). Catalysed by diaminohydroxyphosphoribosylaminopyrimidine deaminase / 5-amino-6-(5-phosphoribosylamino)uracil reductase: ribD (PL78_00310).
3. 5-Amino-6-(5'-phosphoribosylamino)uracil <=> 5-Amino-6-(5'-phospho-D-ribitylamino)uracil. 5-Amino-6-(5'-phospho-D-ribitylamino)uracil + NADP+ <=> 5-Amino-6-(5'-phosphoribosylamino)uracil + NADPH + H+ (R03458, EC 1.1.1.193). Catalysed by diaminohydroxyphosphoribosylaminopyrimidine deaminase / 5-amino-6-(5-phosphoribosylamino)uracil reductase: ribD.
4. 5-Amino-6-(5'-phospho-D-ribitylamino)uracil <=> 5-Amino-6-(1-D-ribitylamino)uracil. 5-Amino-6-(5'-phospho-D-ribitylamino)uracil + H2O <=> 5-Amino-6-(1-D-ribitylamino)uracil + Orthophosphate (R07280, EC 3.1.3.104). Catalysed by FMN hydrolase / 5-amino-6-(5-phospho-D-ribitylamino)uracil phosphatase: PL78_05275; FMN hydrolase / 5-amino-6-(5-phospho-D-ribitylamino)uracil phosphatase: PL78_07405.
5. New starting compound: D-Ribulose 5-phosphate <=> L-3,4-Dihydroxybutan-2-one 4-phosphate. D-Ribulose 5-phosphate <=> L-3,4-Dihydroxybutan-2-one 4-phosphate + Formate (R07281, EC 4.1.99.12). Catalysed by 3,4-dihydroxy 2-butanone 4-phosphate synthase: ribB (PL78_09900).
6. 5-Amino-6-(1-D-ribitylamino)uracil + L-3,4-Dihydroxybutan-2-one 4-phosphate <=> 6,7-Dimethyl-8-(D-ribityl)lumazine. 5-Amino-6-(1-D-ribitylamino)uracil + L-3,4-Dihydroxybutan-2-one 4-phosphate <=> 6,7-Dimethyl-8-(D-ribityl)lumazine + 2 H2O + Orthophosphate (R04457, EC 2.5.1.78). Catalysed by 6,7-dimethyl-8-ribityllumazine synthase: ribH (PL78_00315).
7. 6,7-Dimethyl-8-(D-ribityl)lumazine <=> Riboflavin. 2 6,7-Dimethyl-8-(D-ribityl)lumazine <=> Riboflavin + 5-Amino-6-(1-D-ribitylamino)uracil (R00066, EC 2.5.1.9). Catalysed by riboflavin synthase: PL78_05935.
8. Riboflavin <=> FMN. ATP + Riboflavin <=> ADP + FMN (R00549, EC 2.7.1.26). Catalysed by riboflavin kinase / FMN adenylyltransferase: PL78_13745.
9. FMN <=> FAD. ATP + FMN <=> Diphosphate + FAD (R00161, EC 2.7.7.2). Catalysed by riboflavin kinase / FMN adenylyltransferase: PL78_13745.

## Reaction sequence 5
1. Chorismate <=> Isochorismate (R01717, EC 5.4.4.2). Catalysed by isochorismate synthase: PL78_09695; menaquinone-specific isochorismate synthase: PL78_16805.
2. Isochorismate <=> 2-Succinyl-5-enolpyruvyl-6-hydroxy-3-cyclohexene-1-carboxylate. Isochorismate + 2-Oxoglutarate <=> 2-Succinyl-5-enolpyruvyl-6-hydroxy-3-cyclohexene-1-carboxylate + CO2 (R08165, EC 2.2.1.9). Catalysed by 2-succinyl-5-enolpyruvyl-6-hydroxy-3-cyclohexene-1-carboxylate synthase: PL78_16810.
3. 2-Succinyl-5-enolpyruvyl-6-hydroxy-3-cyclohexene-1-carboxylate <=> (1R,6R)-6-Hydroxy-2-succinylcyclohexa-2,4-diene-1-carboxylate. 2-Succinyl-5-enolpyruvyl-6-hydroxy-3-cyclohexene-1-carboxylate <=> (1R,6R)-6-Hydroxy-2-succinylcyclohexa-2,4-diene-1-carboxylate + Pyruvate (R08166, EC 4.2.99.20). Catalysed by 2-succinyl-6-hydroxy-2,4-cyclohexadiene-1-carboxylate synthase: PL78_16815.
4. (1R,6R)-6-Hydroxy-2-succinylcyclohexa-2,4-diene-1-carboxylate <=> 2-Succinylbenzoate. 2-Succinylbenzoate + H2O <=> (1R,6R)-6-Hydroxy-2-succinylcyclohexa-2,4-diene-1-carboxylate (R04031, EC 4.2.1.113). Catalysed by o-succinylbenzoate synthase: PL78_16825.
5. 2-Succinylbenzoate <=> 2-Succinylbenzoyl-CoA. ATP + 2-Succinylbenzoate + CoA <=> AMP + Diphosphate + 2-Succinylbenzoyl-CoA (R04030, EC 6.2.1.26). Catalysed by o-succinylbenzoate---CoA ligase: PL78_16830.
6. 2-Succinylbenzoyl-CoA <=> 1,4-Dihydroxy-2-naphthoyl-CoA. 2-Succinylbenzoyl-CoA <=> 1,4-Dihydroxy-2-naphthoyl-CoA + H2O (R07263, EC 4.1.3.36). Catalysed by naphthoate synthase: PL78_16820.
7. 1,4-Dihydroxy-2-naphthoyl-CoA <=> 1,4-Dihydroxy-2-naphthoate. 1,4-Dihydroxy-2-naphthoyl-CoA + H2O <=> 1,4-Dihydroxy-2-naphthoate + CoA (R07262, EC 3.1.2.28). Catalysed by 1,4-dihydroxy-2-naphthoyl-CoA hydrolase: PL78_06005.
8. 1,4-Dihydroxy-2-naphthoate + all-trans-Polyprenyl diphosphate <=> Demethylmenaquinol. all-trans-Polyprenyl diphosphate + 1,4-Dihydroxy-2-naphthoate <=> Demethylmenaquinol + Diphosphate + CO2 (R10757, EC 2.5.1.74). Catalysed by 1,4-dihydroxy-2-naphthoate polyprenyltransferase: PL78_07830.
9. Demethylmenaquinol <=> Menaquinol. Demethylmenaquinol + S-Adenosyl-L-methionine <=> Menaquinol + S-Adenosyl-L-homocysteine (R09736, EC 2.1.1.163). Catalysed by demethylmenaquinone methyltransferase / 2-methoxy-6-polyprenyl-1,4-benzoquinol methylase: ubiE (PL78_07075).

## Reaction sequence 6
1. Chorismate <=> 4-Hydroxybenzoate. 4-Hydroxybenzoate + Pyruvate <=> Chorismate (R01302, EC 4.1.3.40). Catalysed by chorismate lyase: PL78_10990.
2. 4-Hydroxybenzoate + all-trans-Polyprenyl diphosphate <=> 4-Hydroxy-3-polyprenylbenzoate. all-trans-Polyprenyl diphosphate + 4-Hydroxybenzoate <=> 4-Hydroxy-3-polyprenylbenzoate + Diphosphate (R05000, EC 2.5.1.39). Catalysed by 4-hydroxybenzoate polyprenyltransferase: ubiA (PL78_10985).
3. 4-Hydroxy-3-polyprenylbenzoate <=> 2-Polyprenylphenol. 2-Polyprenylphenol + CO2 <=> 4-Hydroxy-3-polyprenylbenzoate (R04985, EC 4.1.1.98). Catalysed by 4-hydroxy-3-polyprenylbenzoate decarboxylase: PL78_07020; flavin prenyltransferase: PL78_16535.
4. 2-Polyprenylphenol <=> 2-Polyprenyl-6-hydroxyphenol. 2-Polyprenylphenol + NADPH + H+ + Oxygen <=> 2-Polyprenyl-6-hydroxyphenol + NADP+ + H2O (R08768, EC 1.14.13.240). Catalysed by 2-polyprenylphenol 6-hydroxylase: PL78_09085.
5. 2-Polyprenyl-6-hydroxyphenol <=> 2-Polyprenyl-6-methoxyphenol. 2-Polyprenyl-6-hydroxyphenol + S-Adenosyl-L-methionine <=> 2-Polyprenyl-6-methoxyphenol + S-Adenosyl-L-homocysteine (R08769, EC 2.1.1.222). Catalysed by 2-polyprenyl-6-hydroxyphenyl methylase / 3-demethylubiquinone-9 3-methyltransferase: PL78_16880.
6. 2-Polyprenyl-6-methoxyphenol <=> 2-Methoxy-6-all-trans-polyprenyl-1,4-benzoquinol. 2-Polyprenyl-6-methoxyphenol + Oxygen <=> 2-Methoxy-6-all-trans-polyprenyl-1,4-benzoquinol + H2O (R12658, EC 1.14.13.-). Catalysed by 2-octaprenyl-6-methoxyphenol hydroxylase: PL78_09090.
7. 2-Methoxy-6-all-trans-polyprenyl-1,4-benzoquinol <=> 5-Methoxy-2-methyl-3-(all-trans-polyprenyl)benzene-1,4-diol. S-Adenosyl-L-methionine + 2-Methoxy-6-all-trans-polyprenyl-1,4-benzoquinol <=> S-Adenosyl-L-homocysteine + 5-Methoxy-2-methyl-3-(all-trans-polyprenyl)benzene-1,4-diol (R09737, EC 2.1.1.201). Catalysed by demethylmenaquinone methyltransferase / 2-methoxy-6-polyprenyl-1,4-benzoquinol methylase: ubiE.
8. 5-Methoxy-2-methyl-3-(all-trans-polyprenyl)benzene-1,4-diol <=> 3-Demethylubiquinol. 5-Methoxy-2-methyl-3-(all-trans-polyprenyl)benzene-1,4-diol + Reduced acceptor + Oxygen <=> 3-Demethylubiquinol + Acceptor + H2O (R12067, EC 1.14.99.60). Catalysed by 3-demethoxyubiquinol 3-hydroxylase: ubiF (PL78_01215).
9. 3-Demethylubiquinol <=> Ubiquinol. S-Adenosyl-L-methionine + 3-Demethylubiquinol <=> S-Adenosyl-L-homocysteine + Ubiquinol (R12657, EC 2.1.1.64). Catalysed by 2-polyprenyl-6-hydroxyphenyl methylase / 3-demethylubiquinone-9 3-methyltransferase: PL78_16880.

## Reaction sequence 7
1. L-Glutamyl-tRNA(Glu) <=> (S)-4-Amino-5-oxopentanoate. Reaction R04109 (hemA), as in step 2 of reaction sequence 1.
2. (S)-4-Amino-5-oxopentanoate <=> 5-Aminolevulinate. Reaction R02272 (PL78_14275), as in step 3 of reaction sequence 1.
3. 5-Aminolevulinate <=> Porphobilinogen. Reaction R00036 (PL78_07040), as in step 4 of reaction sequence 1.
4. Porphobilinogen <=> Hydroxymethylbilane. Reaction R00084 (hemC), as in step 5 of reaction sequence 1.
5. Hydroxymethylbilane <=> Uroporphyrinogen III. Reaction R03165 (hemD), as in step 6 of reaction sequence 1.
6. Uroporphyrinogen III <=> Precorrin 2. 2 S-Adenosyl-L-methionine + Uroporphyrinogen III <=> 2 S-Adenosyl-L-homocysteine + Precorrin 2 (R03194, EC 2.1.1.107). Catalysed by uroporphyrin-III C-methyltransferase / precorrin-2 dehydrogenase / sirohydrochlorin ferrochelatase: cysG (PL78_11575), PL78_14405; uroporphyrin-III C-methyltransferase: PL78_07450.
7. Precorrin 2 <=> Sirohydrochlorin. Precorrin 2 + NAD+ <=> Sirohydrochlorin + NADH + H+ (R03947, EC 1.3.1.76). Catalysed by uroporphyrin-III C-methyltransferase / precorrin-2 dehydrogenase / sirohydrochlorin ferrochelatase: cysG, PL78_14405.
8. Sirohydrochlorin <=> Siroheme. Siroheme + 2 H+ <=> Fe2+ + Sirohydrochlorin (R02864, EC 4.99.1.4). Catalysed by uroporphyrin-III C-methyltransferase / precorrin-2 dehydrogenase / sirohydrochlorin ferrochelatase: cysG, PL78_14405.

## Reaction sequence 8
1. Chorismate <=> 4-Hydroxybenzoate. Reaction R01302 (PL78_10990), as in step 1 of reaction sequence 6.
2. 4-Hydroxybenzoate + all-trans-Polyprenyl diphosphate <=> 4-Hydroxy-3-polyprenylbenzoate. Reaction R05000 (ubiA), as in step 2 of reaction sequence 6.
3. 4-Hydroxy-3-polyprenylbenzoate <=> 2-Polyprenylphenol. Reaction R04985 (PL78_07020, PL78_16535), as in step 3 of reaction sequence 6.
4. 2-Polyprenylphenol <=> 2-Polyprenyl-6-hydroxyphenol. 2-Polyprenylphenol + Prephenate + Acceptor <=> 2-Polyprenyl-6-hydroxyphenol + Phenylpyruvate + CO2 + Reduced acceptor (R13439, EC 1.97.1.15). Catalysed by 2-(all-trans-polyprenyl)phenol 6-hydroxylase (prephenate) UbiU: PL78_13155; 2-(all-trans-polyprenyl)phenol 6-hydroxylase (prephenate) UbiV: PL78_13150.
5. 2-Polyprenyl-6-hydroxyphenol <=> 2-Polyprenyl-6-methoxyphenol. Reaction R08769 (PL78_16880), as in step 5 of reaction sequence 6.
6. 2-Polyprenyl-6-methoxyphenol <=> 2-Methoxy-6-all-trans-polyprenyl-1,4-benzoquinol. 2-Polyprenyl-6-methoxyphenol + Prephenate + Acceptor <=> 2-Methoxy-6-all-trans-polyprenyl-1,4-benzoquinol + Phenylpyruvate + CO2 + Reduced acceptor (R13440, EC 1.97.1.15). Catalysed by 2-(all-trans-polyprenyl)phenol 6-hydroxylase (prephenate) UbiU: PL78_13155; 2-(all-trans-polyprenyl)phenol 6-hydroxylase (prephenate) UbiV: PL78_13150.
7. 2-Methoxy-6-all-trans-polyprenyl-1,4-benzoquinol <=> 5-Methoxy-2-methyl-3-(all-trans-polyprenyl)benzene-1,4-diol. Reaction R09737 (ubiE), as in step 7 of reaction sequence 6.
8. 5-Methoxy-2-methyl-3-(all-trans-polyprenyl)benzene-1,4-diol <=> 3-Demethylubiquinol. 5-Methoxy-2-methyl-3-(all-trans-polyprenyl)benzene-1,4-diol + Prephenate + Acceptor <=> 3-Demethylubiquinol + Phenylpyruvate + CO2 + Reduced acceptor (R13441, EC 1.97.1.15). Catalysed by 2-(all-trans-polyprenyl)phenol 6-hydroxylase (prephenate) UbiU: PL78_13155; 2-(all-trans-polyprenyl)phenol 6-hydroxylase (prephenate) UbiV: PL78_13150.
9. 3-Demethylubiquinol <=> Ubiquinol. Reaction R12657 (PL78_16880), as in step 9 of reaction sequence 6.

## Reaction sequence 9
1. Phosphoenolpyruvate + D-Erythrose 4-phosphate <=> 2-Dehydro-3-deoxy-D-arabino-heptonate 7-phosphate. Phosphoenolpyruvate + D-Erythrose 4-phosphate + H2O <=> 2-Dehydro-3-deoxy-D-arabino-heptonate 7-phosphate + Orthophosphate (R01826, EC 2.5.1.54). Catalysed by 3-deoxy-7-phosphoheptulonate synthase: PL78_01580, PL78_06030, PL78_14770.
2. 2-Dehydro-3-deoxy-D-arabino-heptonate 7-phosphate <=> 3-Dehydroquinate. 2-Dehydro-3-deoxy-D-arabino-heptonate 7-phosphate <=> 3-Dehydroquinate + Orthophosphate (R03083, EC 4.2.3.4). Catalysed by 3-dehydroquinate synthase: aroB (PL78_11605).
3. 3-Dehydroquinate <=> 3-Dehydroshikimate. 3-Dehydroquinate <=> 3-Dehydroshikimate + H2O (R03084, EC 4.2.1.10). Catalysed by 3-dehydroquinate dehydratase II: PL78_10755.
4. 3-Dehydroshikimate <=> Shikimate. Shikimate + NADP+ <=> 3-Dehydroshikimate + NADPH + H+ (R02413, EC 1.1.1.25). Catalysed by shikimate dehydrogenase: PL78_11135.
5. Shikimate <=> Shikimate 3-phosphate. ATP + Shikimate <=> ADP + Shikimate 3-phosphate (R02412, EC 2.7.1.71). Catalysed by shikimate kinase: PL78_06540, aroK (PL78_11610).
6. Shikimate 3-phosphate <=> 5-O-(1-Carboxyvinyl)-3-phosphoshikimate. Phosphoenolpyruvate + Shikimate 3-phosphate <=> Orthophosphate + 5-O-(1-Carboxyvinyl)-3-phosphoshikimate (R03460, EC 2.5.1.19). Catalysed by 3-phosphoshikimate 1-carboxyvinyltransferase: PL78_02615.
7. 5-O-(1-Carboxyvinyl)-3-phosphoshikimate <=> Chorismate. 5-O-(1-Carboxyvinyl)-3-phosphoshikimate <=> Chorismate + Orthophosphate (R01714, EC 4.2.3.5). Catalysed by chorismate synthase: PL78_16395.

## Reaction sequence 10
1. Chorismate <=> Anthranilate. Chorismate + Ammonia <=> Anthranilate + Pyruvate + H2O (R00985, EC 4.1.3.27). Catalysed by anthranilate synthase component I: PL78_04955; anthranilate synthase component II: PL78_04950. Alternatively: Chorismate + L-Glutamine <=> Anthranilate + Pyruvate + L-Glutamate (R00986, EC 4.1.3.27). Catalysed by anthranilate synthase component I: PL78_04955; anthranilate synthase component II: PL78_04950.
2. Anthranilate <=> N-(5-Phospho-D-ribosyl)anthranilate. N-(5-Phospho-D-ribosyl)anthranilate + Diphosphate <=> Anthranilate + 5-Phospho-alpha-D-ribose 1-diphosphate (R01073, EC 2.4.2.18). Catalysed by anthranilate phosphoribosyltransferase: PL78_04945.
3. N-(5-Phospho-D-ribosyl)anthranilate <=> 1-(2-Carboxyphenylamino)-1-deoxy-D-ribulose 5-phosphate (R03509, EC 5.3.1.24). Catalysed by indole-3-glycerol phosphate synthase / phosphoribosylanthranilate isomerase: PL78_04940.
4. 1-(2-Carboxyphenylamino)-1-deoxy-D-ribulose 5-phosphate <=> Indoleglycerol phosphate. 1-(2-Carboxyphenylamino)-1-deoxy-D-ribulose 5-phosphate <=> Indoleglycerol phosphate + CO2 + H2O (R03508, EC 4.1.1.48). Catalysed by indole-3-glycerol phosphate synthase / phosphoribosylanthranilate isomerase: PL78_04940.
5. Indoleglycerol phosphate <=> L-Tryptophan. L-Serine + Indoleglycerol phosphate <=> L-Tryptophan + D-Glyceraldehyde 3-phosphate + H2O (R02722, EC 4.2.1.20). Catalysed by tryptophan synthase alpha chain: PL78_04930; tryptophan synthase beta chain: PL78_04935.

## Reaction sequence 11
1. Acetyl-CoA + Oxaloacetate <=> Citrate. Citrate + CoA <=> Acetyl-CoA + H2O + Oxaloacetate (R00351, EC 2.3.3.1). Catalysed by citrate synthase: gltA (PL78_01430).
2. Citrate <=> cis-Aconitate. Citrate <=> cis-Aconitate + H2O (R01325, EC 4.2.1.3). Catalysed by aconitate hydratase: PL78_05010; aconitate hydratase 2 / 2-methylisocitrate dehydratase: PL78_14135.
3. cis-Aconitate <=> Isocitrate. Isocitrate <=> cis-Aconitate + H2O (R01900, EC 4.2.1.3). Catalysed by aconitate hydratase: PL78_05010; aconitate hydratase 2 / 2-methylisocitrate dehydratase: PL78_14135.
4. Isocitrate <=> Glyoxylate. Isocitrate <=> Succinate + Glyoxylate (R00479, EC 4.1.3.1). Catalysed by isocitrate/methylisocitrate lyase: PL78_11080.
5. Acetyl-CoA + Glyoxylate <=> (S)-Malate. (S)-Malate + CoA <=> Acetyl-CoA + H2O + Glyoxylate (R00472, EC 2.3.3.9). Catalysed by malate synthase: PL78_11085.
6. (S)-Malate <=> Oxaloacetate. (S)-Malate + NAD+ <=> Oxaloacetate + NADH + H+ (R00342, EC 1.1.1.37). Catalysed by malate dehydrogenase: PL78_12985.

## Reaction sequence 12
1. L-Aspartate <=> 4-Phospho-L-aspartate. ATP + L-Aspartate <=> ADP + 4-Phospho-L-aspartate (R00480, EC 2.7.2.4). Catalysed by aspartate kinase: PL78_11045; bifunctional aspartokinase / homoserine dehydrogenase 1: thrA (PL78_13675); bifunctional aspartokinase / homoserine dehydrogenase 2: metL (PL78_07785).
2. 4-Phospho-L-aspartate <=> L-Aspartate 4-semialdehyde. L-Aspartate 4-semialdehyde + Orthophosphate + NADP+ <=> 4-Phospho-L-aspartate + NADPH + H+ (R02291, EC 1.2.1.11). Catalysed by aspartate-semialdehyde dehydrogenase: PL78_11815.
3. L-Aspartate 4-semialdehyde <=> L-Homoserine. L-Homoserine + NAD+ <=> L-Aspartate 4-semialdehyde + NADH + H+ (R01773, EC 1.1.1.3). Catalysed by bifunctional aspartokinase / homoserine dehydrogenase 1: thrA; bifunctional aspartokinase / homoserine dehydrogenase 2: metL. Alternatively: L-Homoserine + NADP+ <=> L-Aspartate 4-semialdehyde + NADPH + H+ (R01775, EC 1.1.1.3). Catalysed by bifunctional aspartokinase / homoserine dehydrogenase 1: thrA; bifunctional aspartokinase / homoserine dehydrogenase 2: metL.
4. L-Homoserine <=> O-Phospho-L-homoserine. ATP + L-Homoserine <=> ADP + O-Phospho-L-homoserine (R01771, EC 2.7.1.39). Catalysed by homoserine kinase: PL78_13680.
5. O-Phospho-L-homoserine <=> L-Threonine. O-Phospho-L-homoserine + H2O <=> L-Threonine + Orthophosphate (R01466, EC 4.2.3.1). Catalysed by threonine synthase: PL78_13685.

## Reaction sequence 13
1. L-Valine <=> 3-Methyl-2-oxobutanoic acid. Reaction R01214 (PL78_07600), as in step 5 of reaction sequence 2.
2. 3-Methyl-2-oxobutanoic acid <=> 2-Dehydropantoate. 5,10-Methylenetetrahydrofolate + 3-Methyl-2-oxobutanoic acid + H2O <=> Tetrahydrofolate + 2-Dehydropantoate (R01226, EC 2.1.2.11). Catalysed by 3-methyl-2-oxobutanoate hydroxymethyltransferase: panB (PL78_14210).
3. 2-Dehydropantoate <=> (R)-Pantoate. (R)-Pantoate + NADP+ <=> 2-Dehydropantoate + NADPH + H+ (R02472, EC 1.1.1.169). Catalysed by 2-dehydropantoate 2-reductase: PL78_00385.
4. New starting compound: L-Aspartate <=> beta-Alanine. L-Aspartate <=> beta-Alanine + CO2 (R00489, EC 4.1.1.11). Catalysed by aspartate 1-decarboxylase: PL78_14200.
5. (R)-Pantoate + beta-Alanine <=> Pantothenate. ATP + (R)-Pantoate + beta-Alanine <=> AMP + Diphosphate + Pantothenate (R02473, EC 6.3.2.1). Catalysed by pantoate--beta-alanine ligase: panC (PL78_14205).

## Reaction sequence 14
1. 3-Methyl-2-oxobutanoic acid + Acetyl-CoA <=> alpha-Isopropylmalate. alpha-Isopropylmalate + CoA <=> Acetyl-CoA + 3-Methyl-2-oxobutanoic acid + H2O (R01213, EC 2.3.3.13). Catalysed by 2-isopropylmalate synthase: PL78_13910.
2. alpha-Isopropylmalate <=> (2R,3S)-3-Isopropylmalate. alpha-Isopropylmalate <=> 2-Isopropylmaleate + H2O (R03968, EC 4.2.1.33). Catalysed by 3-isopropylmalate/(R)-2-methylmalate dehydratase large subunit: PL78_13900; 3-isopropylmalate/(R)-2-methylmalate dehydratase small subunit: leuD (PL78_13895). Then: (2R,3S)-3-Isopropylmalate <=> 2-Isopropylmaleate + H2O (R04001, EC 4.2.1.33). Catalysed by 3-isopropylmalate/(R)-2-methylmalate dehydratase large subunit: PL78_13900; 3-isopropylmalate/(R)-2-methylmalate dehydratase small subunit: leuD.
3. (2R,3S)-3-Isopropylmalate => 4-Methyl-2-oxopentanoate. (2R,3S)-3-Isopropylmalate + NAD+ <=> (2S)-2-Isopropyl-3-oxosuccinate + NADH + H+ (R04426, EC 1.1.1.85). Catalysed by 3-isopropylmalate dehydrogenase: PL78_13905. Then: 4-Methyl-2-oxopentanoate + CO2 <=> (2S)-2-Isopropyl-3-oxosuccinate (R01652). Non-enzymatic.

## Reaction sequence 15
1. Chorismate <=> Prephenate (R01715, EC 5.4.99.5). Catalysed by chorismate mutase: PL78_15825; chorismate mutase / prephenate dehydratase: pheA (PL78_14780); chorismate mutase / prephenate dehydrogenase: tyrA (PL78_14775).
2. Prephenate <=> Phenylpyruvate. Prephenate <=> Phenylpyruvate + H2O + CO2 (R01373, EC 4.2.1.51). Catalysed by chorismate mutase / prephenate dehydratase: pheA.

Name of this pathway: Biosynthesis of secondary metabolites - Yersinia entomophaga
KEGG pathway yeg01110
Class: Pathway map
